Reactions with no subsystem in an organism or community that the file does not name (part 7 of 11)
Subsystem of tarmodel_candida (hongzhonglu/AlphaGEM), a genome-scale metabolic model of an organism or community that the file does not name. It holds 1460 reactions and 428 genes.

756. CL (1-18:0, 2-16:1, 3-18:0, 4-16:1) phospholipase (1-position), mitochondrial membrane (r_2592), EC 3.5.1.-
   H2O + cardiolipin (1-18:0, 2-16:1, 3-18:0, 4-16:1) -> H+ + stearate + monolysocardiolipin (2-16:1, 3-18:0, 4-16:1)  (mitochondrial membrane)
   Genes: A0A1D8PPD3
   Evidence: PMID 22345606

757. CL (1-18:0, 2-16:1, 3-16:0, 4-18:1) phospholipase (1-position), mitochondrial membrane (r_2594), EC 3.5.1.-
   H2O + cardiolipin (1-18:0, 2-16:1, 3-16:0, 4-18:1) -> H+ + stearate + monolysocardiolipin (2-16:1, 3-16:0, 4-18:1)  (mitochondrial membrane)
   Genes: A0A1D8PPD3
   Evidence: PMID 22345606

758. CL (1-16:0, 2-18:1, 3-16:0, 4-16:1) phospholipase (1-position), mitochondrial membrane (r_2596), EC 3.5.1.-
   H2O + cardiolipin (1-16:0, 2-18:1, 3-16:0, 4-16:1) -> H+ + palmitate + monolysocardiolipin (2-18:1, 3-16:0, 4-16:1)  (mitochondrial membrane)
   Genes: A0A1D8PPD3
   Evidence: PMID 22345606

759. CL (1-16:0, 2-18:1, 3-18:0, 4-16:1) phospholipase (1-position), mitochondrial membrane (r_2598), EC 3.5.1.-
   H2O + cardiolipin (1-16:0, 2-18:1, 3-18:0, 4-16:1) -> H+ + palmitate + monolysocardiolipin (2-18:1, 3-18:0, 4-16:1)  (mitochondrial membrane)
   Genes: A0A1D8PPD3
   Evidence: PMID 22345606

760. CL (1-16:0, 2-18:1, 3-16:0, 4-18:1) phospholipase (1-position), mitochondrial membrane (r_2600), EC 3.5.1.-
   H2O + cardiolipin (1-16:0, 2-18:1, 3-16:0, 4-18:1) -> H+ + palmitate + monolysocardiolipin (2-18:1, 3-16:0, 4-18:1)  (mitochondrial membrane)
   Genes: A0A1D8PPD3
   Evidence: PMID 22345606

761. CL (1-16:0, 2-16:1, 3-16:0, 4-16:1) phospholipase (3-position), mitochondrial membrane (r_2602), EC 3.5.1.-
   H2O + cardiolipin (1-16:0, 2-16:1, 3-16:0, 4-16:1) -> H+ + palmitate + monolysocardiolipin (1-16:0, 2-16:1, 4-16:1)  (mitochondrial membrane)
   Genes: A0A1D8PPD3
   Evidence: PMID 22345606

762. CL (1-16:0, 2-16:1, 3-18:0, 4-16:1) phospholipase (3-position), mitochondrial membrane (r_2603), EC 3.5.1.-
   H2O + cardiolipin (1-16:0, 2-16:1, 3-18:0, 4-16:1) -> H+ + stearate + monolysocardiolipin (1-16:0, 2-16:1, 4-16:1)  (mitochondrial membrane)
   Genes: A0A1D8PPD3
   Evidence: PMID 22345606

763. CL (1-16:0, 2-16:1, 3-16:0, 4-18:1) phospholipase (3-position), mitochondrial membrane (r_2604), EC 3.5.1.-
   H2O + cardiolipin (1-16:0, 2-16:1, 3-16:0, 4-18:1) -> H+ + palmitate + monolysocardiolipin (1-16:0, 2-16:1, 4-18:1)  (mitochondrial membrane)
   Genes: A0A1D8PPD3
   Evidence: PMID 22345606

764. CL (1-18:0, 2-16:1, 3-16:0, 4-16:1) phospholipase (3-position), mitochondrial membrane (r_2608), EC 3.5.1.-
   H2O + cardiolipin (1-18:0, 2-16:1, 3-16:0, 4-16:1) -> H+ + palmitate + monolysocardiolipin (1-18:0, 2-16:1, 4-16:1)  (mitochondrial membrane)
   Genes: A0A1D8PPD3
   Evidence: PMID 22345606

765. CL (1-18:0, 2-16:1, 3-18:0, 4-16:1) phospholipase (3-position), mitochondrial membrane (r_2609), EC 3.5.1.-
   H2O + cardiolipin (1-18:0, 2-16:1, 3-18:0, 4-16:1) -> H+ + stearate + monolysocardiolipin (1-18:0, 2-16:1, 4-16:1)  (mitochondrial membrane)
   Genes: A0A1D8PPD3
   Evidence: PMID 22345606

766. CL (1-18:0, 2-16:1, 3-16:0, 4-18:1) phospholipase (3-position), mitochondrial membrane (r_2610), EC 3.5.1.-
   H2O + cardiolipin (1-18:0, 2-16:1, 3-16:0, 4-18:1) -> H+ + palmitate + monolysocardiolipin (1-18:0, 2-16:1, 4-18:1)  (mitochondrial membrane)
   Genes: A0A1D8PPD3
   Evidence: PMID 22345606

767. CL (1-16:0, 2-18:1, 3-16:0, 4-16:1) phospholipase (3-position), mitochondrial membrane (r_2614), EC 3.5.1.-
   H2O + cardiolipin (1-16:0, 2-18:1, 3-16:0, 4-16:1) -> H+ + palmitate + monolysocardiolipin (1-16:0, 2-18:1, 4-16:1)  (mitochondrial membrane)
   Genes: A0A1D8PPD3
   Evidence: PMID 22345606

768. CL (1-16:0, 2-18:1, 3-18:0, 4-16:1) phospholipase (3-position), mitochondrial membrane (r_2615), EC 3.5.1.-
   H2O + cardiolipin (1-16:0, 2-18:1, 3-18:0, 4-16:1) -> H+ + stearate + monolysocardiolipin (1-16:0, 2-18:1, 4-16:1)  (mitochondrial membrane)
   Genes: A0A1D8PPD3
   Evidence: PMID 22345606

769. CL (1-16:0, 2-18:1, 3-16:0, 4-18:1) phospholipase (3-position), mitochondrial membrane (r_2616), EC 3.5.1.-
   H2O + cardiolipin (1-16:0, 2-18:1, 3-16:0, 4-18:1) -> H+ + palmitate + monolysocardiolipin (1-16:0, 2-18:1, 4-18:1)  (mitochondrial membrane)
   Genes: A0A1D8PPD3
   Evidence: PMID 22345606

770. PC phospholipase B (1-16:0, 2-16:1), cell envelope (r_3034), EC 3.1.1.5
   phosphatidylcholine (1-16:0, 2-16:1) + H2O -> H+ + palmitoleate + 1-acylglycerophosphocholine (16:0)  (ce)
   Genes: A0A1D8PPS2 or Q9UWF6
   Evidence: PMID 22345606

771. LPC phospholipase B (16:0), cell envelope (r_3042), EC 3.1.1.5
   H2O + 1-acylglycerophosphocholine (16:0) -> sn-glycero-3-phosphocholine + H+ + palmitate  (ce)
   Genes: A0A1D8PPS2 or Q9UWF6
   Evidence: PMID 22345606

772. PC phospholipase B (1-16:1, 2-16:1), cell envelope (r_3035), EC 3.1.1.5
   H2O + phosphatidylcholine (1-16:1, 2-16:1) -> H+ + palmitoleate + 1-acylglycerophosphocholine (16:1)  (ce)
   Genes: A0A1D8PPS2 or Q9UWF6
   Evidence: PMID 22345606

773. LPC phospholipase B (16:1), cell envelope (r_3043), EC 3.1.1.5
   H2O + 1-acylglycerophosphocholine (16:1) -> sn-glycero-3-phosphocholine + H+ + palmitoleate  (ce)
   Genes: A0A1D8PPS2 or Q9UWF6
   Evidence: PMID 22345606

774. PC phospholipase B (1-18:0, 2-16:1), cell envelope (r_3036), EC 3.1.1.5
   H2O + phosphatidylcholine (1-18:0, 2-16:1) -> H+ + palmitoleate + 1-acylglycerophosphocholine (18:0)  (ce)
   Genes: A0A1D8PPS2 or Q9UWF6
   Evidence: PMID 22345606

775. LPC phospholipase B (18:0), cell envelope (r_3044), EC 3.1.1.5
   H2O + 1-acylglycerophosphocholine (18:0) -> sn-glycero-3-phosphocholine + H+ + stearate  (ce)
   Genes: A0A1D8PPS2 or Q9UWF6
   Evidence: PMID 22345606

776. PC phospholipase B (1-18:1, 2-16:1), cell envelope (r_3037), EC 3.1.1.5
   H2O + phosphatidylcholine (1-18:1, 2-16:1) -> H+ + 1-acylglycerophosphocholine (18:1) + palmitoleate  (ce)
   Genes: A0A1D8PPS2 or Q9UWF6
   Evidence: PMID 22345606

777. LPC phospholipase B (18:1), cell envelope (r_3045), EC 3.1.1.5
   H2O + 1-acylglycerophosphocholine (18:1) -> sn-glycero-3-phosphocholine + H+ + oleate  (ce)
   Genes: A0A1D8PPS2 or Q9UWF6
   Evidence: PMID 22345606

778. PC phospholipase B (1-16:0, 2-18:1), cell envelope (r_3038), EC 3.1.1.5
   phosphatidylcholine (1-16:0, 2-18:1) + H2O -> H+ + oleate + 1-acylglycerophosphocholine (16:0)  (ce)
   Genes: A0A1D8PPS2 or Q9UWF6
   Evidence: PMID 22345606

779. PC phospholipase B (1-16:1, 2-18:1), cell envelope (r_3039), EC 3.1.1.5
   H2O + phosphatidylcholine (1-16:1, 2-18:1) -> H+ + oleate + 1-acylglycerophosphocholine (16:1)  (ce)
   Genes: A0A1D8PPS2 or Q9UWF6
   Evidence: PMID 22345606

780. PC phospholipase B (1-18:0, 2-18:1), cell envelope (r_3040), EC 3.1.1.5
   H2O + phosphatidylcholine (1-18:0, 2-18:1) -> H+ + oleate + 1-acylglycerophosphocholine (18:0)  (ce)
   Genes: A0A1D8PPS2 or Q9UWF6
   Evidence: PMID 22345606

781. PC phospholipase B (1-18:1, 2-18:1), cell envelope (r_3041), EC 3.1.1.5
   H2O + phosphatidylcholine (1-18:1, 2-18:1) -> H+ + 1-acylglycerophosphocholine (18:1) + oleate  (ce)
   Genes: A0A1D8PPS2 or Q9UWF6
   Evidence: PMID 22345606

782. PE phospholipase B (1-16:0, 2-16:1), cell envelope (r_3046), EC 3.1.1.5
   phosphatidylethanolamine (1-16:0, 2-16:1) + H2O -> H+ + palmitoleate + 1-acylglycerophosphoethanolamine (16:0)  (ce)
   Genes: A0A1D8PU17 or A0A1D8PPS2 or Q9UWF6
   Evidence: PMID 22345606

783. LPE phospholipase B (16:0), cell envelope (r_3054), EC 3.1.1.5
   H2O + 1-acylglycerophosphoethanolamine (16:0) -> sn-glycero-3-phosphoethanolamine + H+ + palmitate  (ce)
   Genes: A0A1D8PU17 or A0A1D8PPS2 or Q9UWF6
   Evidence: PMID 22345606

784. PE phospholipase B (1-16:1, 2-16:1), cell envelope (r_3047), EC 3.1.1.5
   phosphatidylethanolamine (1-16:1, 2-16:1) + H2O -> H+ + palmitoleate + 1-acylglycerophosphoethanolamine (16:1)  (ce)
   Genes: A0A1D8PU17 or A0A1D8PPS2 or Q9UWF6
   Evidence: PMID 22345606

785. LPE phospholipase B (16:1), cell envelope (r_3055), EC 3.1.1.5
   H2O + 1-acylglycerophosphoethanolamine (16:1) -> sn-glycero-3-phosphoethanolamine + H+ + palmitoleate  (ce)
   Genes: A0A1D8PU17 or A0A1D8PPS2 or Q9UWF6
   Evidence: PMID 22345606

786. PE phospholipase B (1-18:0, 2-16:1), cell envelope (r_3048), EC 3.1.1.5
   phosphatidylethanolamine (1-18:0, 2-16:1) + H2O -> H+ + palmitoleate + 1-acylglycerophosphoethanolamine (18:0)  (ce)
   Genes: A0A1D8PU17 or A0A1D8PPS2 or Q9UWF6
   Evidence: PMID 22345606

787. LPE phospholipase B (18:0), cell envelope (r_3056), EC 3.1.1.5
   H2O + 1-acylglycerophosphoethanolamine (18:0) -> sn-glycero-3-phosphoethanolamine + H+ + stearate  (ce)
   Genes: A0A1D8PU17 or A0A1D8PPS2 or Q9UWF6
   Evidence: PMID 22345606

788. PE phospholipase B (1-18:1, 2-16:1), cell envelope (r_3049), EC 3.1.1.5
   H2O + phosphatidylethanolamine (1-18:1, 2-16:1) -> H+ + palmitoleate + 1-acylglycerophosphoethanolamine (18:1)  (ce)
   Genes: A0A1D8PU17 or A0A1D8PPS2 or Q9UWF6
   Evidence: PMID 22345606

789. LPE phospholipase B (18:1), cell envelope (r_3057), EC 3.1.1.5
   H2O + 1-acylglycerophosphoethanolamine (18:1) -> sn-glycero-3-phosphoethanolamine + H+ + oleate  (ce)
   Genes: A0A1D8PU17 or A0A1D8PPS2 or Q9UWF6
   Evidence: PMID 22345606

790. PE phospholipase B (1-16:0, 2-18:1), cell envelope (r_3050), EC 3.1.1.5
   phosphatidylethanolamine (1-16:0, 2-18:1) + H2O -> H+ + oleate + 1-acylglycerophosphoethanolamine (16:0)  (ce)
   Genes: A0A1D8PU17 or A0A1D8PPS2 or Q9UWF6
   Evidence: PMID 22345606

791. PE phospholipase B (1-16:1, 2-18:1), cell envelope (r_3051), EC 3.1.1.5
   H2O + phosphatidylethanolamine (1-16:1, 2-18:1) -> H+ + oleate + 1-acylglycerophosphoethanolamine (16:1)  (ce)
   Genes: A0A1D8PU17 or A0A1D8PPS2 or Q9UWF6
   Evidence: PMID 22345606

792. PE phospholipase B (1-18:0, 2-18:1), cell envelope (r_3052), EC 3.1.1.5
   phosphatidylethanolamine (1-18:0, 2-18:1) + H2O -> H+ + oleate + 1-acylglycerophosphoethanolamine (18:0)  (ce)
   Genes: A0A1D8PU17 or A0A1D8PPS2 or Q9UWF6
   Evidence: PMID 22345606

793. PE phospholipase B (1-18:1, 2-18:1), cell envelope (r_3053), EC 3.1.1.5
   phosphatidylethanolamine (1-18:1, 2-18:1) + H2O -> H+ + oleate + 1-acylglycerophosphoethanolamine (18:1)  (ce)
   Genes: A0A1D8PU17 or A0A1D8PPS2 or Q9UWF6
   Evidence: PMID 22345606

794. PS phospholipase B (1-16:0, 2-16:1), cell envelope (r_3058), EC 3.1.1.5
   H2O + phosphatidyl-L-serine (1-16:0, 2-16:1) -> H+ + palmitoleate + 1-acylglycerophosphoserine (16:0)  (ce)
   Genes: A0A1D8PU17 or A0A1D8PU17
   Evidence: PMID 22345606

795. LPS phospholipase B (16:0), cell envelope (r_3066), EC 3.1.1.5
   H2O + 1-acylglycerophosphoserine (16:0) -> H+ + sn-glycero-3-phosphoserine + palmitate  (ce)
   Genes: A0A1D8PU17 or A0A1D8PU17
   Evidence: PMID 22345606

796. PS phospholipase B (1-16:1, 2-16:1), cell envelope (r_3059), EC 3.1.1.5
   H2O + phosphatidyl-L-serine (1-16:1, 2-16:1) -> H+ + palmitoleate + 1-acylglycerophosphoserine (16:1)  (ce)
   Genes: A0A1D8PU17 or A0A1D8PU17
   Evidence: PMID 22345606

797. LPS phospholipase B (16:1), cell envelope (r_3067), EC 3.1.1.5
   H2O + 1-acylglycerophosphoserine (16:1) -> H+ + palmitoleate + sn-glycero-3-phosphoserine  (ce)
   Genes: A0A1D8PU17 or A0A1D8PU17
   Evidence: PMID 22345606

798. PS phospholipase B (1-18:0, 2-16:1), cell envelope (r_3060), EC 3.1.1.5
   H2O + phosphatidyl-L-serine (1-18:0, 2-16:1) -> H+ + palmitoleate + 1-acylglycerophosphoserine (18:0)  (ce)
   Genes: A0A1D8PU17 or A0A1D8PU17
   Evidence: PMID 22345606

799. LPS phospholipase B (18:0), cell envelope (r_3068), EC 3.1.1.5
   H2O + 1-acylglycerophosphoserine (18:0) -> H+ + stearate + sn-glycero-3-phosphoserine  (ce)
   Genes: A0A1D8PU17 or A0A1D8PU17
   Evidence: PMID 22345606

800. PS phospholipase B (1-18:1, 2-16:1), cell envelope (r_3061), EC 3.1.1.5
   H2O + phosphatidyl-L-serine (1-18:1, 2-16:1) -> H+ + palmitoleate + 1-acylglycerophosphoserine (18:1)  (ce)
   Genes: A0A1D8PU17 or A0A1D8PU17
   Evidence: PMID 22345606

801. LPS phospholipase B (18:1), cell envelope (r_3069), EC 3.1.1.5
   H2O + 1-acylglycerophosphoserine (18:1) -> H+ + oleate + sn-glycero-3-phosphoserine  (ce)
   Genes: A0A1D8PU17 or A0A1D8PU17
   Evidence: PMID 22345606

802. PS phospholipase B (1-16:0, 2-18:1), cell envelope (r_3062), EC 3.1.1.5
   H2O + phosphatidyl-L-serine (1-16:0, 2-18:1) -> H+ + oleate + 1-acylglycerophosphoserine (16:0)  (ce)
   Genes: A0A1D8PU17 or A0A1D8PU17
   Evidence: PMID 22345606

803. PS phospholipase B (1-16:1, 2-18:1), cell envelope (r_3063), EC 3.1.1.5
   H2O + phosphatidyl-L-serine (1-16:1, 2-18:1) -> H+ + oleate + 1-acylglycerophosphoserine (16:1)  (ce)
   Genes: A0A1D8PU17 or A0A1D8PU17
   Evidence: PMID 22345606

804. PS phospholipase B (1-18:0, 2-18:1), cell envelope (r_3064), EC 3.1.1.5
   H2O + phosphatidyl-L-serine (1-18:0, 2-18:1) -> H+ + oleate + 1-acylglycerophosphoserine (18:0)  (ce)
   Genes: A0A1D8PU17 or A0A1D8PU17
   Evidence: PMID 22345606

805. PS phospholipase B (1-18:1, 2-18:1), cell envelope (r_3065), EC 3.1.1.5
   H2O + phosphatidyl-L-serine (1-18:1, 2-18:1) -> H+ + oleate + 1-acylglycerophosphoserine (18:1)  (ce)
   Genes: A0A1D8PU17 or A0A1D8PU17
   Evidence: PMID 22345606

806. PI 3-P phosphatase (1-16:0, 2-16:1), ER membrane (r_3128), EC 3.1.3.-
   H2O + 1-phosphatidyl-1D-myo-inositol 3-phosphate (1-16:0, 2-16:1) -> 2 H+ + phosphate + 1-phosphatidyl-1D-myo-inositol (1-16:0, 2-16:1)  (erm)
   Genes: A0A1D8PEV5
   Evidence: PMID 22345606
   Note: model.S(1281,1802) curated (PR #222)

807. PI 3-P phosphatase (1-16:1, 2-16:1), ER membrane (r_3129), EC 3.1.3.-
   H2O + 1-phosphatidyl-1D-myo-inositol 3-phosphate (1-16:1, 2-16:1) -> 2 H+ + phosphate + 1-phosphatidyl-1D-myo-inositol (1-16:1, 2-16:1)  (erm)
   Genes: A0A1D8PEV5
   Evidence: PMID 22345606
   Note: model.S(1281,1803) curated (PR #222)

808. PI 3-P phosphatase (1-18:0, 2-16:1), ER membrane (r_3130), EC 3.1.3.-
   H2O + 1-phosphatidyl-1D-myo-inositol 3-phosphate (1-18:0, 2-16:1) -> 2 H+ + phosphate + 1-phosphatidyl-1D-myo-inositol (1-18:0, 2-16:1)  (erm)
   Genes: A0A1D8PEV5
   Evidence: PMID 22345606
   Note: model.S(1281,1804) curated (PR #222)

809. PI 3-P phosphatase (1-18:1, 2-16:1), ER membrane (r_3131), EC 3.1.3.-
   H2O + 1-phosphatidyl-1D-myo-inositol 3-phosphate (1-18:1, 2-16:1) -> 2 H+ + phosphate + 1-phosphatidyl-1D-myo-inositol (1-18:1, 2-16:1)  (erm)
   Genes: A0A1D8PEV5
   Evidence: PMID 22345606
   Note: model.S(1281,1805) curated (PR #222)

810. PI 3-P phosphatase (1-16:0, 2-18:1), ER membrane (r_3132), EC 3.1.3.-
   H2O + 1-phosphatidyl-1D-myo-inositol 3-phosphate (1-16:0, 2-18:1) -> 2 H+ + phosphate + 1-phosphatidyl-1D-myo-inositol (1-16:0, 2-18:1)  (erm)
   Genes: A0A1D8PEV5
   Evidence: PMID 22345606
   Note: model.S(1281,1806) curated (PR #222)

811. PI 3-P phosphatase (1-16:1, 2-18:1), ER membrane (r_3133), EC 3.1.3.-
   H2O + 1-phosphatidyl-1D-myo-inositol 3-phosphate (1-16:1, 2-18:1) -> 2 H+ + phosphate + 1-phosphatidyl-1D-myo-inositol (1-16:1, 2-18:1)  (erm)
   Genes: A0A1D8PEV5
   Evidence: PMID 22345606
   Note: model.S(1281,1807) curated (PR #222)

812. PI 3-P phosphatase (1-18:0, 2-18:1), ER membrane (r_3134), EC 3.1.3.-
   H2O + 1-phosphatidyl-1D-myo-inositol 3-phosphate (1-18:0, 2-18:1) -> 2 H+ + phosphate + 1-phosphatidyl-1D-myo-inositol (1-18:0, 2-18:1)  (erm)
   Genes: A0A1D8PEV5
   Evidence: PMID 22345606
   Note: model.S(1281,1808) curated (PR #222)

813. PI 3-P phosphatase (1-18:1, 2-18:1), ER membrane (r_3135), EC 3.1.3.-
   H2O + 1-phosphatidyl-1D-myo-inositol 3-phosphate (1-18:1, 2-18:1) -> 2 H+ + phosphate + 1-phosphatidyl-1D-myo-inositol (1-18:1, 2-18:1)  (erm)
   Genes: A0A1D8PEV5
   Evidence: PMID 22345606
   Note: model.S(1281,1809) curated (PR #222)

814. PI 3-P phosphatase (1-16:0, 2-16:1), Golgi membrane (r_3136), EC 3.1.3.-
   H2O + 1-phosphatidyl-1D-myo-inositol 3-phosphate (1-16:0, 2-16:1) -> 2 H+ + phosphate + 1-phosphatidyl-1D-myo-inositol (1-16:0, 2-16:1)  (gm)
   Genes: A0A1D8PEV5
   Evidence: PMID 22345606
   Note: model.S(1640,1810) curated (PR #222)

815. PI 3-P phosphatase (1-16:1, 2-16:1), Golgi membrane (r_3137), EC 3.1.3.-
   H2O + 1-phosphatidyl-1D-myo-inositol 3-phosphate (1-16:1, 2-16:1) -> 2 H+ + phosphate + 1-phosphatidyl-1D-myo-inositol (1-16:1, 2-16:1)  (gm)
   Genes: A0A1D8PEV5
   Evidence: PMID 22345606
   Note: model.S(1640,1811) curated (PR #222)

816. PI 3-P phosphatase (1-18:0, 2-16:1), Golgi membrane (r_3138), EC 3.1.3.-
   H2O + 1-phosphatidyl-1D-myo-inositol 3-phosphate (1-18:0, 2-16:1) -> 2 H+ + phosphate + 1-phosphatidyl-1D-myo-inositol (1-18:0, 2-16:1)  (gm)
   Genes: A0A1D8PEV5
   Evidence: PMID 22345606
   Note: model.S(1640,1812) curated (PR #222)

817. PI 3-P phosphatase (1-18:1, 2-16:1), Golgi membrane (r_3139), EC 3.1.3.-
   H2O + 1-phosphatidyl-1D-myo-inositol 3-phosphate (1-18:1, 2-16:1) -> 2 H+ + phosphate + 1-phosphatidyl-1D-myo-inositol (1-18:1, 2-16:1)  (gm)
   Genes: A0A1D8PEV5
   Evidence: PMID 22345606
   Note: model.S(1640,1813) curated (PR #222)

818. PI 3-P phosphatase (1-16:0, 2-18:1), Golgi membrane (r_3140), EC 3.1.3.-
   H2O + 1-phosphatidyl-1D-myo-inositol 3-phosphate (1-16:0, 2-18:1) -> 2 H+ + phosphate + 1-phosphatidyl-1D-myo-inositol (1-16:0, 2-18:1)  (gm)
   Genes: A0A1D8PEV5
   Evidence: PMID 22345606
   Note: model.S(1640,1814) curated (PR #222)

819. PI 3-P phosphatase (1-16:1, 2-18:1), Golgi membrane (r_3141), EC 3.1.3.-
   H2O + 1-phosphatidyl-1D-myo-inositol 3-phosphate (1-16:1, 2-18:1) -> 2 H+ + phosphate + 1-phosphatidyl-1D-myo-inositol (1-16:1, 2-18:1)  (gm)
   Genes: A0A1D8PEV5
   Evidence: PMID 22345606
   Note: model.S(1640,1815) curated (PR #222)

820. PI 3-P phosphatase (1-18:0, 2-18:1), Golgi membrane (r_3142), EC 3.1.3.-
   H2O + 1-phosphatidyl-1D-myo-inositol 3-phosphate (1-18:0, 2-18:1) -> 2 H+ + phosphate + 1-phosphatidyl-1D-myo-inositol (1-18:0, 2-18:1)  (gm)
   Genes: A0A1D8PEV5
   Evidence: PMID 22345606
   Note: model.S(1640,1816) curated (PR #222)

821. PI 3-P phosphatase (1-18:1, 2-18:1), Golgi membrane (r_3143), EC 3.1.3.-
   H2O + 1-phosphatidyl-1D-myo-inositol 3-phosphate (1-18:1, 2-18:1) -> 2 H+ + phosphate + 1-phosphatidyl-1D-myo-inositol (1-18:1, 2-18:1)  (gm)
   Genes: A0A1D8PEV5
   Evidence: PMID 22345606
   Note: model.S(1640,1817) curated (PR #222)

822. PI 4-P phosphatase (1-16:0, 2-16:1), Golgi membrane (r_3168), EC 3.1.3.-
   H2O + 1-phosphatidyl-1D-myo-inositol 4-phosphate (1-16:0, 2-16:1) -> 2 H+ + phosphate + 1-phosphatidyl-1D-myo-inositol (1-16:0, 2-16:1)  (gm)
   Genes: A0A1D8PEV5
   Evidence: PMID 22345606
   Note: model.S(1640,1842) curated (PR #222)

823. PI 4-P phosphatase (1-16:1, 2-16:1), Golgi membrane (r_3169), EC 3.1.3.-
   H2O + 1-phosphatidyl-1D-myo-inositol 4-phosphate (1-16:1, 2-16:1) -> 2 H+ + phosphate + 1-phosphatidyl-1D-myo-inositol (1-16:1, 2-16:1)  (gm)
   Genes: A0A1D8PEV5
   Evidence: PMID 22345606
   Note: model.S(1640,1843) curated (PR #222)

824. PI 4-P phosphatase (1-18:0, 2-16:1), Golgi membrane (r_3170), EC 3.1.3.-
   H2O + 1-phosphatidyl-1D-myo-inositol 4-phosphate (1-18:0, 2-16:1) -> 2 H+ + phosphate + 1-phosphatidyl-1D-myo-inositol (1-18:0, 2-16:1)  (gm)
   Genes: A0A1D8PEV5
   Evidence: PMID 22345606
   Note: model.S(1640,1844) curated (PR #222)

825. PI 4-P phosphatase (1-18:1, 2-16:1), Golgi membrane (r_3171), EC 3.1.3.-
   H2O + 1-phosphatidyl-1D-myo-inositol 4-phosphate (1-18:1, 2-16:1) -> 2 H+ + phosphate + 1-phosphatidyl-1D-myo-inositol (1-18:1, 2-16:1)  (gm)
   Genes: A0A1D8PEV5
   Evidence: PMID 22345606
   Note: model.S(1640,1845) curated (PR #222)

826. PI 4-P phosphatase (1-16:0, 2-18:1), Golgi membrane (r_3172), EC 3.1.3.-
   H2O + 1-phosphatidyl-1D-myo-inositol 4-phosphate (1-16:0, 2-18:1) -> 2 H+ + phosphate + 1-phosphatidyl-1D-myo-inositol (1-16:0, 2-18:1)  (gm)
   Genes: A0A1D8PEV5
   Evidence: PMID 22345606
   Note: model.S(1640,1846) curated (PR #222)

827. PI 4-P phosphatase (1-16:1, 2-18:1), Golgi membrane (r_3173), EC 3.1.3.-
   H2O + 1-phosphatidyl-1D-myo-inositol 4-phosphate (1-16:1, 2-18:1) -> 2 H+ + phosphate + 1-phosphatidyl-1D-myo-inositol (1-16:1, 2-18:1)  (gm)
   Genes: A0A1D8PEV5
   Evidence: PMID 22345606
   Note: model.S(1640,1847) curated (PR #222)

828. PI 4-P phosphatase (1-18:0, 2-18:1), Golgi membrane (r_3174), EC 3.1.3.-
   H2O + 1-phosphatidyl-1D-myo-inositol 4-phosphate (1-18:0, 2-18:1) -> 2 H+ + phosphate + 1-phosphatidyl-1D-myo-inositol (1-18:0, 2-18:1)  (gm)
   Genes: A0A1D8PEV5
   Evidence: PMID 22345606
   Note: model.S(1640,1848) curated (PR #222)

829. PI 4-P phosphatase (1-18:1, 2-18:1), Golgi membrane (r_3175), EC 3.1.3.-
   H2O + 1-phosphatidyl-1D-myo-inositol 4-phosphate (1-18:1, 2-18:1) -> 2 H+ + phosphate + 1-phosphatidyl-1D-myo-inositol (1-18:1, 2-18:1)  (gm)
   Genes: A0A1D8PEV5
   Evidence: PMID 22345606
   Note: model.S(1640,1849) curated (PR #222)

830. PI 3,5-P2 phosphatase (1-16:0, 2-16:1), cell envelope (r_3176), EC 3.1.3.-, 3.1.3.36
   H2O + 1-phosphatidyl-1D-myo-inositol 3,5-bisphosphate (1-16:0, 2-16:1) -> 2 H+ + phosphate + 1-phosphatidyl-1D-myo-inositol 3-phosphate (1-16:0, 2-16:1)  (ce)
   Genes: A0A1D8PQN8 or A0A1D8PQN8
   Evidence: PMID 22345606
   Note: model.S(600,1850) curated (PR #222)

831. PI 3-P phosphatase (1-16:0, 2-16:1), cell envelope (r_3112), EC 3.1.3.-, 3.1.3.36
   H2O + 1-phosphatidyl-1D-myo-inositol 3-phosphate (1-16:0, 2-16:1) -> 2 H+ + phosphate + 1-phosphatidyl-1D-myo-inositol (1-16:0, 2-16:1)  (ce)
   Genes: A0A1D8PQN8 or A0A1D8PQN8
   Evidence: PMID 22345606
   Note: model.S(600,1786) curated (PR #222)

832. PI phospholipase B (1-16:0, 2-16:1), cell envelope (r_3070), EC 3.1.1.5
   H2O + 1-phosphatidyl-1D-myo-inositol (1-16:0, 2-16:1) -> H+ + palmitoleate + 1-acylglycerophosphoinositol (16:0)  (ce)
   Genes: A0A1D8PU17
   Evidence: PMID 22345606

833. LPI phospholipase B (16:0), cell envelope (r_3078), EC 3.1.1.5
   H2O + 1-acylglycerophosphoinositol (16:0) -> 2 H+ + 1-(sn-glycero-3-phospho)-1D-myo-inositol + palmitate  (ce)
   Genes: A0A1D8PU17
   Evidence: PMID 22345606
   Note: model.S(600,1752) curated (PR #222)

834. PI 3,5-P2 phosphatase (1-16:1, 2-16:1), cell envelope (r_3177), EC 3.1.3.-, 3.1.3.36
   H2O + 1-phosphatidyl-1D-myo-inositol 3,5-bisphosphate (1-16:1, 2-16:1) -> 2 H+ + phosphate + 1-phosphatidyl-1D-myo-inositol 3-phosphate (1-16:1, 2-16:1)  (ce)
   Genes: A0A1D8PQN8 or A0A1D8PQN8
   Evidence: PMID 22345606
   Note: model.S(600,1851) curated (PR #222)

835. PI 3-P phosphatase (1-16:1, 2-16:1), cell envelope (r_3113), EC 3.1.3.-, 3.1.3.36
   H2O + 1-phosphatidyl-1D-myo-inositol 3-phosphate (1-16:1, 2-16:1) -> 2 H+ + phosphate + 1-phosphatidyl-1D-myo-inositol (1-16:1, 2-16:1)  (ce)
   Genes: A0A1D8PQN8 or A0A1D8PQN8
   Evidence: PMID 22345606
   Note: model.S(600,1787) curated (PR #222)

836. PI phospholipase B (1-16:1, 2-16:1), cell envelope (r_3071), EC 3.1.1.5
   H2O + 1-phosphatidyl-1D-myo-inositol (1-16:1, 2-16:1) -> 1-acylglycerophosphoinositol (16:1) + H+ + palmitoleate  (ce)
   Genes: A0A1D8PU17
   Evidence: PMID 22345606

837. LPI phospholipase B (16:1), cell envelope (r_3079), EC 3.1.1.5
   1-acylglycerophosphoinositol (16:1) + H2O -> 2 H+ + palmitoleate + 1-(sn-glycero-3-phospho)-1D-myo-inositol  (ce)
   Genes: A0A1D8PU17
   Evidence: PMID 22345606
   Note: model.S(600,1753) curated (PR #222)

838. PI 3,5-P2 phosphatase (1-18:0, 2-16:1), cell envelope (r_3178), EC 3.1.3.-, 3.1.3.36
   H2O + 1-phosphatidyl-1D-myo-inositol 3,5-bisphosphate (1-18:0, 2-16:1) -> 2 H+ + phosphate + 1-phosphatidyl-1D-myo-inositol 3-phosphate (1-18:0, 2-16:1)  (ce)
   Genes: A0A1D8PQN8 or A0A1D8PQN8
   Evidence: PMID 22345606
   Note: model.S(600,1852) curated (PR #222)

839. PI 3-P phosphatase (1-18:0, 2-16:1), cell envelope (r_3114), EC 3.1.3.-, 3.1.3.36
   H2O + 1-phosphatidyl-1D-myo-inositol 3-phosphate (1-18:0, 2-16:1) -> 2 H+ + phosphate + 1-phosphatidyl-1D-myo-inositol (1-18:0, 2-16:1)  (ce)
   Genes: A0A1D8PQN8 or A0A1D8PQN8
   Evidence: PMID 22345606
   Note: model.S(600,1788) curated (PR #222)

840. PI phospholipase B (1-18:0, 2-16:1), cell envelope (r_3072), EC 3.1.1.5
   H2O + 1-phosphatidyl-1D-myo-inositol (1-18:0, 2-16:1) -> H+ + palmitoleate + 1-acylglycerophosphoinositol (18:0)  (ce)
   Genes: A0A1D8PU17
   Evidence: PMID 22345606

841. LPI phospholipase B (18:0), cell envelope (r_3080), EC 3.1.1.5
   H2O + 1-acylglycerophosphoinositol (18:0) -> 2 H+ + stearate + 1-(sn-glycero-3-phospho)-1D-myo-inositol  (ce)
   Genes: A0A1D8PU17
   Evidence: PMID 22345606
   Note: model.S(600,1754) curated (PR #222)

842. PI 3,5-P2 phosphatase (1-18:1, 2-16:1), cell envelope (r_3179), EC 3.1.3.-, 3.1.3.36
   H2O + 1-phosphatidyl-1D-myo-inositol 3,5-bisphosphate (1-18:1, 2-16:1) -> 2 H+ + phosphate + 1-phosphatidyl-1D-myo-inositol 3-phosphate (1-18:1, 2-16:1)  (ce)
   Genes: A0A1D8PQN8 or A0A1D8PQN8
   Evidence: PMID 22345606
   Note: model.S(600,1853) curated (PR #222)

843. PI 3-P phosphatase (1-18:1, 2-16:1), cell envelope (r_3115), EC 3.1.3.-, 3.1.3.36
   H2O + 1-phosphatidyl-1D-myo-inositol 3-phosphate (1-18:1, 2-16:1) -> 2 H+ + phosphate + 1-phosphatidyl-1D-myo-inositol (1-18:1, 2-16:1)  (ce)
   Genes: A0A1D8PQN8 or A0A1D8PQN8
   Evidence: PMID 22345606
   Note: model.S(600,1789) curated (PR #222)

844. PI phospholipase B (1-18:1, 2-16:1), cell envelope (r_3073), EC 3.1.1.5
   H2O + 1-phosphatidyl-1D-myo-inositol (1-18:1, 2-16:1) -> H+ + palmitoleate + 1-acylglycerophosphoinositol (18:1)  (ce)
   Genes: A0A1D8PU17
   Evidence: PMID 22345606

845. LPI phospholipase B (18:1), cell envelope (r_3081), EC 3.1.1.5
   H2O + 1-acylglycerophosphoinositol (18:1) -> 2 H+ + oleate + 1-(sn-glycero-3-phospho)-1D-myo-inositol  (ce)
   Genes: A0A1D8PU17
   Evidence: PMID 22345606
   Note: model.S(600,1755) curated (PR #222)

846. PI 3,5-P2 phosphatase (1-16:0, 2-18:1), cell envelope (r_3180), EC 3.1.3.-, 3.1.3.36
   H2O + 1-phosphatidyl-1D-myo-inositol 3,5-bisphosphate (1-16:0, 2-18:1) -> 2 H+ + phosphate + 1-phosphatidyl-1D-myo-inositol 3-phosphate (1-16:0, 2-18:1)  (ce)
   Genes: A0A1D8PQN8 or A0A1D8PQN8
   Evidence: PMID 22345606
   Note: model.S(600,1854) curated (PR #222)

847. PI 3-P phosphatase (1-16:0, 2-18:1), cell envelope (r_3116), EC 3.1.3.-, 3.1.3.36
   H2O + 1-phosphatidyl-1D-myo-inositol 3-phosphate (1-16:0, 2-18:1) -> 2 H+ + phosphate + 1-phosphatidyl-1D-myo-inositol (1-16:0, 2-18:1)  (ce)
   Genes: A0A1D8PQN8 or A0A1D8PQN8
   Evidence: PMID 22345606
   Note: model.S(600,1790) curated (PR #222)

848. PI phospholipase B (1-16:0, 2-18:1), cell envelope (r_3074), EC 3.1.1.5
   H2O + 1-phosphatidyl-1D-myo-inositol (1-16:0, 2-18:1) -> H+ + oleate + 1-acylglycerophosphoinositol (16:0)  (ce)
   Genes: A0A1D8PU17
   Evidence: PMID 22345606

849. PI 3,5-P2 phosphatase (1-16:1, 2-18:1), cell envelope (r_3181), EC 3.1.3.-, 3.1.3.36
   H2O + 1-phosphatidyl-1D-myo-inositol 3,5-bisphosphate (1-16:1, 2-18:1) -> 2 H+ + phosphate + 1-phosphatidyl-1D-myo-inositol 3-phosphate (1-16:1, 2-18:1)  (ce)
   Genes: A0A1D8PQN8 or A0A1D8PQN8
   Evidence: PMID 22345606
   Note: model.S(600,1855) curated (PR #222)

850. PI 3-P phosphatase (1-16:1, 2-18:1), cell envelope (r_3117), EC 3.1.3.-, 3.1.3.36
   H2O + 1-phosphatidyl-1D-myo-inositol 3-phosphate (1-16:1, 2-18:1) -> 2 H+ + phosphate + 1-phosphatidyl-1D-myo-inositol (1-16:1, 2-18:1)  (ce)
   Genes: A0A1D8PQN8 or A0A1D8PQN8
   Evidence: PMID 22345606
   Note: model.S(600,1791) curated (PR #222)

851. PI phospholipase B (1-16:1, 2-18:1), cell envelope (r_3075), EC 3.1.1.5
   H2O + 1-phosphatidyl-1D-myo-inositol (1-16:1, 2-18:1) -> 1-acylglycerophosphoinositol (16:1) + H+ + oleate  (ce)
   Genes: A0A1D8PU17
   Evidence: PMID 22345606

852. PI 3,5-P2 phosphatase (1-18:0, 2-18:1), cell envelope (r_3182), EC 3.1.3.-, 3.1.3.36
   H2O + 1-phosphatidyl-1D-myo-inositol 3,5-bisphosphate (1-18:0, 2-18:1) -> 2 H+ + phosphate + 1-phosphatidyl-1D-myo-inositol 3-phosphate (1-18:0, 2-18:1)  (ce)
   Genes: A0A1D8PQN8 or A0A1D8PQN8
   Evidence: PMID 22345606
   Note: model.S(600,1856) curated (PR #222)

853. PI 3-P phosphatase (1-18:0, 2-18:1), cell envelope (r_3118), EC 3.1.3.-, 3.1.3.36
   H2O + 1-phosphatidyl-1D-myo-inositol 3-phosphate (1-18:0, 2-18:1) -> 2 H+ + phosphate + 1-phosphatidyl-1D-myo-inositol (1-18:0, 2-18:1)  (ce)
   Genes: A0A1D8PQN8 or A0A1D8PQN8
   Evidence: PMID 22345606
   Note: model.S(600,1792) curated (PR #222)

854. PI phospholipase B (1-18:0, 2-18:1), cell envelope (r_3076), EC 3.1.1.5
   H2O + 1-phosphatidyl-1D-myo-inositol (1-18:0, 2-18:1) -> H+ + oleate + 1-acylglycerophosphoinositol (18:0)  (ce)
   Genes: A0A1D8PU17
   Evidence: PMID 22345606

855. PI 3,5-P2 phosphatase (1-18:1, 2-18:1), cell envelope (r_3183), EC 3.1.3.-, 3.1.3.36
   H2O + 1-phosphatidyl-1D-myo-inositol 3,5-bisphosphate (1-18:1, 2-18:1) -> 2 H+ + phosphate + 1-phosphatidyl-1D-myo-inositol 3-phosphate (1-18:1, 2-18:1)  (ce)
   Genes: A0A1D8PQN8 or A0A1D8PQN8
   Evidence: PMID 22345606
   Note: model.S(600,1857) curated (PR #222)

856. PI 3-P phosphatase (1-18:1, 2-18:1), cell envelope (r_3119), EC 3.1.3.-, 3.1.3.36
   H2O + 1-phosphatidyl-1D-myo-inositol 3-phosphate (1-18:1, 2-18:1) -> 2 H+ + phosphate + 1-phosphatidyl-1D-myo-inositol (1-18:1, 2-18:1)  (ce)
   Genes: A0A1D8PQN8 or A0A1D8PQN8
   Evidence: PMID 22345606
   Note: model.S(600,1793) curated (PR #222)

857. PI phospholipase B (1-18:1, 2-18:1), cell envelope (r_3077), EC 3.1.1.5
   H2O + 1-phosphatidyl-1D-myo-inositol (1-18:1, 2-18:1) -> H+ + oleate + 1-acylglycerophosphoinositol (18:1)  (ce)
   Genes: A0A1D8PU17
   Evidence: PMID 22345606

858. PI 3,5-P2 phosphatase (1-16:0, 2-16:1), cytoplasm (r_3184), EC 3.1.3.-, 3.1.3.36
   H2O + 1-phosphatidyl-1D-myo-inositol 3,5-bisphosphate (1-16:0, 2-16:1) -> 2 H+ + phosphate + 1-phosphatidyl-1D-myo-inositol 3-phosphate (1-16:0, 2-16:1)  (cytosol)
   Genes: A0A1D8PQN8 or A0A1D8PQN8
   Evidence: PMID 22345606
   Note: model.S(601,1858) curated (PR #222)

859. PI 3-P phosphatase (1-16:0, 2-16:1), cytoplasm (r_3120), EC 3.1.3.-, 3.1.3.36, 3.1.3.64
   H2O + 1-phosphatidyl-1D-myo-inositol 3-phosphate (1-16:0, 2-16:1) -> 2 H+ + phosphate + 1-phosphatidyl-1D-myo-inositol (1-16:0, 2-16:1)  (cytosol)
   Genes: A0A1D8PEF4 or A0A1D8PQN8 or A0A1D8PQN8
   Evidence: PMID 22345606
   Note: model.S(601,1794) curated (PR #222)

860. 1-phosphatidyl-1D-myo-inositol (1-16:0, 2-16:1) [cytoplasm] SLIME rxn (r_3963)
   1-phosphatidyl-1D-myo-inositol (1-16:0, 2-16:1) -> 0.809028 1-phosphatidyl-1D-myo-inositol backbone + 0.256429 C16:0 chain + 0.254413 C16:1 chain  (cytosol)
   Note: pseudo-reaction part of the SLIMEr formalism (PR #112); units in mg/gDWh

861. lipid backbone pseudoreaction (r_4063)
   0.0069293 phosphatidylethanolamine backbone + 0.0265829 ergosterol + 0.0068571 triglyceride backbone + 0.0059508 phosphatidyl-L-serine backbone + 0.0014801 fatty acid backbone + 0.025783 phosphatidylcholine backbone + 0.0068058 ergosterol ester backbone + 0.0069103 1-phosphatidyl-1D-myo-inositol backbone -> lipid backbone  (cytosol)
   Note: pseudo-reaction part of the SLIMEr formalism (PR #112); units in mg/gDWh

862. lipid pseudoreaction - merge (r_2108)
   lipid backbone + lipid chain -> lipid  (cytosol)
   Evidence: PMID 18687109
   Note: pseudo-reaction part of the SLIMEr formalism (PR #112); units in mg/gDWh

863. ATP:1-phosphatidyl-1D-myo-inositol 3-phosphotransferase (rhea_12709_c), EC 2.7.1.137
   ATP + 1-phosphatidyl-1D-myo-inositol backbone -> H+ + ADP + a 1,2-diacyl-sn-glycero-3-phospho-(1D-myo-inositol-3-phosphate)  (cytosol)
   Genes: A0A1D8PDV7

864. UDP-N-acetyl-D-glucosamine:phosphatidylinositol N-acetyl-D-glucosaminyltransferase (rhea_14789_c), EC 2.4.1.198
   UDP-N-acetyl-alpha-D-glucosamine + 1-phosphatidyl-1D-myo-inositol backbone -> H+ + a 6-(N-acetyl-alpha-D-glucosaminyl)-1-phosphatidyl-1D-myo-inositol + UDP  (cytosol)
   Genes: Q5A9D6

865. 1-phosphatidyl-D-myo-inositol inositolphosphohydrolase (cyclic-phosphate-forming) (rhea_17093_c), EC 4.6.1.13
   1-phosphatidyl-1D-myo-inositol backbone -> a 1,2-diacyl-sn-glycerol + 1D-myo-inositol 1,2-cyclic phosphate  (cytosol)
   Genes: Q5A0L4 or Q5ALJ2

866. ATP:1-phosphatidyl-1D-myo-inositol 4-phosphotransferase (rhea_19877_c), EC 2.7.1.67
   ATP + 1-phosphatidyl-1D-myo-inositol backbone -> H+ + ADP + a 1,2-diacyl-sn-glycero-3-phospho-(1D-myo-inositol 4-phosphate)  (cytosol)
   Genes: A0A1D8PTE0 or Q5AA37 or Q9UW24

867. lipid chain pseudoreaction (r_4065)
   0.00808584 C16:0 chain + 0.0237302 C16:1 chain + 0.00226632 C18:0 chain + 0.00870664 C18:1 chain -> lipid chain  (cytosol)
   Note: pseudo-reaction part of the SLIMEr formalism (PR #112); units in mg/gDWh

868. PI 3,5-P2 phosphatase (1-16:1, 2-16:1), cytoplasm (r_3185), EC 3.1.3.-, 3.1.3.36
   H2O + 1-phosphatidyl-1D-myo-inositol 3,5-bisphosphate (1-16:1, 2-16:1) -> 2 H+ + phosphate + 1-phosphatidyl-1D-myo-inositol 3-phosphate (1-16:1, 2-16:1)  (cytosol)
   Genes: A0A1D8PQN8 or A0A1D8PQN8
   Evidence: PMID 22345606
   Note: model.S(601,1859) curated (PR #222)

869. PI 3,5-P2 phosphatase (1-18:0, 2-16:1), cytoplasm (r_3186), EC 3.1.3.-, 3.1.3.36
   H2O + 1-phosphatidyl-1D-myo-inositol 3,5-bisphosphate (1-18:0, 2-16:1) -> 2 H+ + phosphate + 1-phosphatidyl-1D-myo-inositol 3-phosphate (1-18:0, 2-16:1)  (cytosol)
   Genes: A0A1D8PQN8 or A0A1D8PQN8
   Evidence: PMID 22345606
   Note: model.S(601,1860) curated (PR #222)

870. PI 3-P phosphatase (1-18:0, 2-16:1), cytoplasm (r_3122), EC 3.1.3.-, 3.1.3.36, 3.1.3.64
   H2O + 1-phosphatidyl-1D-myo-inositol 3-phosphate (1-18:0, 2-16:1) -> 2 H+ + phosphate + 1-phosphatidyl-1D-myo-inositol (1-18:0, 2-16:1)  (cytosol)
   Genes: A0A1D8PEF4 or A0A1D8PQN8 or A0A1D8PQN8
   Evidence: PMID 22345606
   Note: model.S(601,1796) curated (PR #222)

871. 1-phosphatidyl-1D-myo-inositol (1-18:0, 2-16:1) [cytoplasm] SLIME rxn (r_3965)
   1-phosphatidyl-1D-myo-inositol (1-18:0, 2-16:1) -> 0.837082 1-phosphatidyl-1D-myo-inositol backbone + 0.254413 C16:1 chain + 0.284483 C18:0 chain  (cytosol)
   Note: pseudo-reaction part of the SLIMEr formalism (PR #112); units in mg/gDWh

872. PI 3,5-P2 phosphatase (1-18:1, 2-16:1), cytoplasm (r_3187), EC 3.1.3.-, 3.1.3.36
   H2O + 1-phosphatidyl-1D-myo-inositol 3,5-bisphosphate (1-18:1, 2-16:1) -> 2 H+ + phosphate + 1-phosphatidyl-1D-myo-inositol 3-phosphate (1-18:1, 2-16:1)  (cytosol)
   Genes: A0A1D8PQN8 or A0A1D8PQN8
   Evidence: PMID 22345606
   Note: model.S(601,1861) curated (PR #222)

873. PI 3-P phosphatase (1-18:1, 2-16:1), cytoplasm (r_3123), EC 3.1.3.-, 3.1.3.36, 3.1.3.64
   H2O + 1-phosphatidyl-1D-myo-inositol 3-phosphate (1-18:1, 2-16:1) -> 2 H+ + phosphate + 1-phosphatidyl-1D-myo-inositol (1-18:1, 2-16:1)  (cytosol)
   Genes: A0A1D8PEF4 or A0A1D8PQN8 or A0A1D8PQN8
   Evidence: PMID 22345606
   Note: model.S(601,1797) curated (PR #222)

874. 1-phosphatidyl-1D-myo-inositol (1-18:1, 2-16:1) [cytoplasm] SLIME rxn (r_3966)
   1-phosphatidyl-1D-myo-inositol (1-18:1, 2-16:1) -> 0.835066 1-phosphatidyl-1D-myo-inositol backbone + 0.254413 C16:1 chain + 0.282467 C18:1 chain  (cytosol)
   Note: pseudo-reaction part of the SLIMEr formalism (PR #112); units in mg/gDWh

875. PI 3,5-P2 phosphatase (1-16:0, 2-18:1), cytoplasm (r_3188), EC 3.1.3.-, 3.1.3.36
   H2O + 1-phosphatidyl-1D-myo-inositol 3,5-bisphosphate (1-16:0, 2-18:1) -> 2 H+ + phosphate + 1-phosphatidyl-1D-myo-inositol 3-phosphate (1-16:0, 2-18:1)  (cytosol)
   Genes: A0A1D8PQN8 or A0A1D8PQN8
   Evidence: PMID 22345606
   Note: model.S(601,1862) curated (PR #222)

876. PI 3-P phosphatase (1-16:0, 2-18:1), cytoplasm (r_3124), EC 3.1.3.-, 3.1.3.36, 3.1.3.64
   H2O + 1-phosphatidyl-1D-myo-inositol 3-phosphate (1-16:0, 2-18:1) -> 2 H+ + phosphate + 1-phosphatidyl-1D-myo-inositol (1-16:0, 2-18:1)  (cytosol)
   Genes: A0A1D8PEF4 or A0A1D8PQN8 or A0A1D8PQN8
   Evidence: PMID 22345606
   Note: model.S(601,1798) curated (PR #222)

877. 1-phosphatidyl-1D-myo-inositol (1-16:0, 2-18:1) [cytoplasm] SLIME rxn (r_3967)
   1-phosphatidyl-1D-myo-inositol (1-16:0, 2-18:1) -> 0.837082 1-phosphatidyl-1D-myo-inositol backbone + 0.256429 C16:0 chain + 0.282467 C18:1 chain  (cytosol)
   Note: pseudo-reaction part of the SLIMEr formalism (PR #112); units in mg/gDWh

878. PI 3,5-P2 phosphatase (1-16:1, 2-18:1), cytoplasm (r_3189), EC 3.1.3.-, 3.1.3.36
   H2O + 1-phosphatidyl-1D-myo-inositol 3,5-bisphosphate (1-16:1, 2-18:1) -> 2 H+ + phosphate + 1-phosphatidyl-1D-myo-inositol 3-phosphate (1-16:1, 2-18:1)  (cytosol)
   Genes: A0A1D8PQN8 or A0A1D8PQN8
   Evidence: PMID 22345606
   Note: model.S(601,1863) curated (PR #222)

879. PI 3-P phosphatase (1-16:1, 2-18:1), cytoplasm (r_3125), EC 3.1.3.-, 3.1.3.36, 3.1.3.64
   H2O + 1-phosphatidyl-1D-myo-inositol 3-phosphate (1-16:1, 2-18:1) -> 2 H+ + phosphate + 1-phosphatidyl-1D-myo-inositol (1-16:1, 2-18:1)  (cytosol)
   Genes: A0A1D8PEF4 or A0A1D8PQN8 or A0A1D8PQN8
   Evidence: PMID 22345606
   Note: model.S(601,1799) curated (PR #222)

880. 1-phosphatidyl-1D-myo-inositol (1-16:1, 2-18:1) [cytoplasm] SLIME rxn (r_3968)
   1-phosphatidyl-1D-myo-inositol (1-16:1, 2-18:1) -> 0.835066 1-phosphatidyl-1D-myo-inositol backbone + 0.254413 C16:1 chain + 0.282467 C18:1 chain  (cytosol)
   Note: pseudo-reaction part of the SLIMEr formalism (PR #112); units in mg/gDWh